One subsystem of Path2Models BMID000000142182, a genome-scale metabolic model of Mesorhizobium australicum (strain LMG 24608 / HAMBI 3006 / WSM2073): 8 reactions and 9 genes.
The model assigns no subsystems; reactions are grouped by the KEGG pathway of their KEGG reaction, so a group may be only a fragment of its pathway. Arrows are two-way because the pipeline did not curate directions.

reaction | equation | compartment | EC | gene rule | PMID
5,6-Dihydrouracil amidohydrolase | H2O + 5,6-dihydrouracil <=> H(+) + N-carbamoyl-beta-alaninate | intracellular | 3.5.2.2 | hydA [Mesau_03368] | -
4-aminobutanal:NAD+ 1-oxidoreductase | H2O + 4-ammoniobutanal + NAD(+) <=> 2 H(+) + NADH(2-) + 4-aminobutanoate | intracellular | 1.2.1.-, 1.2.1.19, 1.2.1.3 | MESAU_RS00715 [Mesau_00144] | -
3-Oxopropanoate:NAD+ oxidoreductase (decarboxylating, CoA-acetylating) | CoA + 3-oxopropanoate + NAD(+) <=> NADH(2-) + CO(2) + acetyl-CoA(4-) | intracellular | 1.2.1.-, 1.2.1.18, 1.2.1.27 | MESAU_RS06245 [Mesau_01268] | -
3-Oxopropanoate:NADP+ oxidoreductase (decarboxylating, CoA-acetylating) | CO(2) + acetyl-CoA(4-) + NADPH <=> CoA + 3-oxopropanoate + NADP(+) | intracellular | 1.2.1.-, 1.2.1.18 | MESAU_RS06245 [Mesau_01268] | -
L-Alanine:3-oxopropanoate aminotransferase | 3-oxopropanoate + L-alanine zwitterion <=> beta-alanine zwitterion + pyruvate | intracellular | 2.6.1.18 | aptA [Mesau_03365] or MESAU_RS00230 [Mesau_00046] or pbfA [Mesau_05385] | -
beta-alanine:2-oxoglutarate aminotransferase | 3-oxopropanoate + L-glutamate <=> beta-alanine zwitterion + 2-oxoglutarate | intracellular | 2.6.1.19, 2.6.1.55 | MESAU_RS00230 [Mesau_00046] or pbfA [Mesau_05385] or aptA [Mesau_03365] | -
(R)-Pantoate:beta-alanine ligase (AMP-forming) | H(+) + diphosphate(3-) + AMP + (R)-pantothenate <=> beta-alanine zwitterion + ATP + (R)-pantoate | intracellular | 6.3.2.1 | panC [Mesau_04317] or panC [Mesau_05625] | -
3-Hydroxypropionyl-CoA hydro-lyase | H2O + acryloyl-CoA(4-) <=> 3-hydroxypropanoyl-CoA(4-) | intracellular | 4.2.1.116, 4.2.1.17 | MESAU_RS29370 [Mesau_06044] or MESAU_RS29540 [Mesau_06079] | -

Subsystem: beta-Alanine metabolism